Benzoate degradation in Mycoplasma pneumoniae 309
Subsystem of Path2Models BMID000000141213, a genome-scale metabolic model of Mycoplasma pneumoniae 309. It holds 1 reaction.
The model assigns no subsystems; reactions are grouped by the KEGG pathway of their KEGG reaction, so a group may be only a fragment of its pathway. Arrows are two-way because the pipeline did not curate directions.

reaction | equation | compartment | EC | gene rule | PMID
acetaldehyde:NAD+ oxidoreductase (CoA-acetylating) | H(+) + NADH(2-) + acetyl-CoA(4-) <=> CoA + acetaldehyde + NAD(+) | intracellular | 1.2.1.10 | - | -